One subsystem of SRR9220353.asm1 (Gibbons-Lab/2021_microbiome_course_data), a genome-scale metabolic model of an organism or community that the file does not name: 19 reactions and 43 genes.
The model file names no subsystems; reactions are grouped by the subsystem or pathway that their identifiers have in BiGG, VMH, KEGG or MetaCyc, so a group may be only a fragment of its pathway.

reaction | equation | compartment | EC | gene rule | PMID
AADb | Acetate + ATP ⇌ Acetyl-adenylate + Diphosphate | cytosol | - | k141_126_9 | -
AADa | Acetyl-adenylate + CoA ⇌ Acetyl-CoA + AMP | cytosol | - | k141_126_9 | -
Acetaldehyde dehydrogenase (acetylating) | Acetaldehyde + CoA + NAD+ ⇌ Acetyl-CoA + H+ + NADH | cytosol | 1.2.1.10 | k141_111_254 or k141_146_141 or k141_51_259 or k141_66_195 | -
Phosphotransacetylase | Acetyl-CoA + Phosphate ⇌ Acetyl phosphate + CoA | cytosol | 2.3.1.8 | k141_66_198 or k141_66_203 or k141_66_63 | -
Acetate kinase | Acetate + ATP ⇌ Acetyl phosphate + ADP | cytosol | 2.7.2.1, 2.7.2.15 | k141_153_344 or k141_51_146 or k141_66_62 | -
2-alpha-Hydroxyethylthiamine diphosphate lipoamide | Hydroxy ethyl Thiamin diphosphate + Lipoamide ⇌ S-Acetyldihydrolipoamide + Thiamine diphosphate | cytosol | - | k141_161_4 | -
Acetyl-CoA synthetase | Acetate + ATP + CoA → Acetyl-CoA + AMP + Diphosphate | cytosol | 6.2.1.1 | k141_126_9 or k141_66_312 | -
Alcohol dehydrogenase (L-lactaldehyde) | L-Lactaldehyde + NAD+ ⇌ H+ + Methylglyoxal + NADH | cytosol | 1.1.1.21, 1.1.1.6, 1.1.1.78 | k141_146_136 or k141_146_84 | -
Aldose reductase (acetol) | Acetol cytosol + H+ + NADPH → (S)-Propane-1,2-diol + NADP+ | cytosol | - | k141_111_254 or k141_51_258 | -
(S)-Malate:(acceptor) oxidoreductase | FAD + L-Malate → FADH2 + Oxaloacetate | cytosol | 1.1.5.4 | k141_102_23 | -
Oxaloacetate decarboxylase | H+ + Oxaloacetate → CO2 + Pyruvate | cytosol | 1.1.1.38, 1.1.1.40, 4.1.1.3 | k141_153_345 or k141_66_203 | -
D-lactate dehydrogenase | D-Lactate + NAD+ ⇌ H+ + NADH + Pyruvate | cytosol | 1.1.1.28 | k141_102_99 or k141_111_70 or k141_99_40 | -
Pyruvate formate lyase | CoA + Pyruvate → Acetyl-CoA + Formate | cytosol | 2.3.1.54 | k141_111_699 or k141_61_98 or k141_66_307 or (k141_111_699 and k141_111_700) or (k141_111_700 and k141_51_147) or (k141_111_700 and k141_66_307) or (k141_111_782 and k141_111_783) or (k141_111_782 and k141_61_98) or (k141_61_98 and k141_61_99) or (k141_111_699 and k141_111_700 and k141_66_307) | -
Pyruvate flavodoxin oxidoreductase | CoA + Flavodoxin (oxidized) - obsolete + H+ + Pyruvate → Acetyl-CoA + CO2 + Flavodoxin (reduced) - obsolete | cytosol | 1.2.7.-, 1.2.7.1 | (k141_111_73 and k141_111_911) or (k141_111_73 and k141_40_79) | -
D-Lactaldehyde NAD+ oxidoreductase (glutathione-formylating) | Reduced glutathione + D-Lactaldehyde + NAD+ ⇌ H+ + (R)-S-Lactoylglutathione + NADH | cytosol | - | k141_146_136 | -
L LACD | 2 Ferricytochrome c C42H52FeN8O6S2 + L-Lactate → 2 Ferrocytochrome c C42H53FeN8O6S2 + Pyruvate | cytosol | - | k141_42_90 | -
Sodium transport out via ABC system | ATP [cytosol] + H2O [cytosol] + Sodium [cytosol] → ADP [cytosol] + H+ [cytosol] + Sodium [extracellular space] + Phosphate [cytosol] | several | 3.6.3.15, 3.6.3.7 | k141_69_37 | -
Alcohol dehydrogenase  reverse rxn  acetaldehyde   ethanol | Acetaldehyde + H+ + NADH ⇌ Ethanol + NAD+ | cytosol | 1.1.1.1, 1.1.1.71 | k141_111_887 or k141_111_9 or k141_126_45 or k141_146_136 or k141_146_160 or k141_42_75 or k141_51_26 or k141_66_273 | -
Alcohol dehydrogenase (ethanol) | Ethanol + NAD+ ⇌ Acetaldehyde + H+ + NADH | cytosol | 1.1.1.1, 1.1.1.71 | k141_111_254 or k141_111_9 or k141_111_919 or k141_146_136 or k141_42_75 or k141_66_193 | -

Genes: k141_126_9, k141_111_254, k141_146_141, k141_51_259, k141_66_195, k141_153_344, k141_51_146, k141_66_62, k141_161_4, k141_66_312, k141_146_136, k141_146_84, k141_111_887, k141_111_9, k141_126_45, k141_146_160, k141_42_75, k141_51_26, k141_66_273, k141_111_919, k141_66_193, k141_51_258, k141_102_23, k141_102_99, k141_111_70, k141_99_40, k141_42_90, k141_69_37, k141_153_345, k141_66_203, k141_111_699, k141_61_98, k141_66_307, k141_111_700, k141_51_147, k141_111_782, k141_111_783, k141_61_99, k141_111_73, k141_111_911, k141_40_79, k141_66_198, k141_66_63

Subsystem: Pyruvate metabolism